One subsystem of AGORA2 Escherichia coli P0302308 11, a genome-scale metabolic model of Escherichia coli P0302308 11, version 2.01: 28 reactions and 17 genes.

reaction | equation | compartment | EC | gene rule | PMID
oxidoreductase | 2-Octaprenyl-3-methyl-6-methoxy-1,4-benzoquinone + NADPH + O2 -> H2O + NADP+ + 2-Octaprenyl-3-methyl-5-hydroxy-6-methoxy-1,4-benzoquinone | cytosol | 1.14.13.- | 1116159.3.726_16.peg | -
3-demethylubiquinone-9 3-o-methyltransferase | S-Adenosyl-L-methionine + 2-Octaprenyl-3-methyl-5-hydroxy-6-methoxy-1,4-benzoquinone <-> S-Adenosyl-L-homocysteine + Ubiquinone-8 | cytosol | 2.1.1.64 | 1116159.3.2497_11.peg or 1116159.3.2497_11.peg | -
S-adenosylmethione,2-demthylmenaquinone methyltransferase (menaquinone 7) | S-Adenosyl-L-homocysteine + Menaquinol 7 + NADP+ -> 2-Demethylmenaquinone 7 + S-Adenosyl-L-methionine + NADPH | cytosol | - | - | -
1,4-dihydroxy-2-naphthoate polyprenyltransferase | 2-Demethylmenaquinone 7 + CO2 + NADH + Diphosphate -> 1,4-Dihydroxy-2-naphthoate + all-trans-Heptaprenyl diphosphate + NAD+ | cytosol | 2.5.1.74 | - | -
1,4-dihydroxy-2-naphthoate octaprenyltransferase | 1,4-Dihydroxy-2-naphthoate + all-trans-Octaprenyl diphosphate -> 2-Demethylmenaquinone 8 + CO2 + H+ + Diphosphate | cytosol | - | 1116159.3.4369.peg | -
S-adenosylmethione:2-demthylmenaquinone methyltransferase (menaquinone 8) | 2-Demethylmenaquinone 8 + S-Adenosyl-L-methionine <-> S-Adenosyl-L-homocysteine + H+ + Menaquinone 8 | cytosol | - | 1116159.3.3684.peg | -
1,4-dihydroxy-2-naphthoate octaprenyltransferase | 1,4-Dihydroxy-2-naphthoate + H+ + all-trans-Octaprenyl diphosphate -> 2-Demethylmenaquinol 8 + CO2 + Diphosphate | cytosol | 2.5.1.74 | - | -
S-adenosylmethione:2-demthylmenaquinole methyltransferase (menaquinone 8) | 2-Demethylmenaquinol 8 + S-Adenosyl-L-methionine -> S-Adenosyl-L-homocysteine + H+ + Menaquinol 8 | cytosol | 2.1.1.163 | - | -
3-Dimethylubiquinonol 3-methyltransferase | 2-Octaprenyl-3-methyl-5-hydroxy-6-methoxy-1,4-benzoquinol + S-Adenosyl-L-methionine -> S-Adenosyl-L-homocysteine + H+ + Ubiquinol-8 | cytosol | 2.1.1.64 | - | -
2-octaprenyl-6-hydroxyphenol methylase | 2-Octaprenyl-6-hydroxyphenol + S-Adenosyl-L-methionine -> 2-Octaprenyl-6-methoxyphenol + S-Adenosyl-L-homocysteine + H+ | cytosol | 2.1.1.222, 2.1.1.64 | 1116159.3.2497_11.peg or 1116159.3.2497_11.peg | -
2-octaprenyl-6-methoxyphenol hydroxylase | 2-Octaprenyl-6-methoxyphenol + O2 -> 2-Octaprenyl-6-methoxy-1,4-benzoquinone + H2O | cytosol | 1.14.13.- | 1116159.3.3223.peg | -
2-octaprenyl-6-methoxyphenol hydroxylase (anaerobic) | 2-Octaprenyl-6-methoxyphenol + 2 ATP + 3 H2O + NAD+ -> 2-Octaprenyl-6-methoxy-1,4-benzoquinol + 2 ADP + 3 H+ + NADH + 2 phosphate | cytosol | 1.14.13.- | - | -
2-Octaprenyl-6-methoxy-benzoquinol methylase | 2-Octaprenyl-6-methoxy-1,4-benzoquinol + S-Adenosyl-L-methionine -> 2-Octaprenyl-3-methyl-6-methoxy- 1,4-benzoquinol + S-Adenosyl-L-homocysteine + H+ | cytosol | 2.1.1.201 | - | -
2-Octaprenyl-3-methyl-6-methoxy-1,4-benzoquinol hydroxylase (anaerobic) | 2-Octaprenyl-3-methyl-6-methoxy- 1,4-benzoquinol + 2 ATP + 3 H2O + NAD+ -> 2-Octaprenyl-3-methyl-5-hydroxy-6-methoxy-1,4-benzoquinol + 2 ADP + 3 H+ + NADH + 2 phosphate | cytosol | 1.14.13.- | - | -
Chorismate pyruvate lyase | chorismate -> 4-hydroxybenzoate + Pyruvate | cytosol | 4.1.3.40 | 1116159.3.4483_1.peg | -
Hydroxybenzoate octaprenyltransferase | 4-hydroxybenzoate + all-trans-Octaprenyl diphosphate -> 3-Octaprenyl-4-hydroxybenzoate + Diphosphate | cytosol | 2.5.1.39 | 1116159.3.4484_4.peg | -
Octaprenyl-hydroxybenzoate decarboxylase | 3-Octaprenyl-4-hydroxybenzoate + H+ -> 2-Octaprenylphenol + CO2 | cytosol | 4.1.1.- | 1116159.3.3676_6.peg | -
R04987 | 2-Octaprenylphenol + H+ + NADPH + O2 -> 2-Octaprenyl-6-hydroxyphenol + H2O + NADP+ | cytosol | 1.14.13.- | 1116159.3.3222.peg | -
2-Octaprenylphenol hydroxylase (anaerobic) | 2-Octaprenylphenol + 2 ATP + 3 H2O + NAD+ -> 2-Octaprenyl-6-hydroxyphenol + 2 ADP + 3 H+ + NADH + 2 phosphate | cytosol | - | - | -
2 succinyl 6 hydroxy 2 4 cyclohexadiene 1 carboxylate synthase | 2-Oxoglutarate + H+ + Isochorismate <-> 2-Succinyl-6-hydroxy-2,4-cyclohexadiene-1-carboxylate + CO2 + Pyruvate | cytosol | 4.2.99.20, 2.2.1.9 | - | -
O-succinylbenzoate-CoA synthase | 2-Succinyl-6-hydroxy-2,4-cyclohexadiene-1-carboxylate -> H2O + o-Succinylbenzoate | cytosol | 4.2.1.- | 1116159.3.2525.peg | -
o-succinylbenzoate-CoA ligase | ATP + CoA + o-Succinylbenzoate -> AMP + Diphosphate + O-Succinylbenzoyl-CoA | cytosol | 6.2.1.26 | 1116159.3.2524.peg | -
1,4-dihydroxy-2-naphthoyl-CoA synthase | H+ + O-Succinylbenzoyl-CoA -> 1,4-Dihydroxy-2-naphthoyl-CoA + H2O | cytosol | - | ECP030230811_RS12835 | -
1,4-dihydroxy-2-naphthoyl-CoA hydrolase | 1,4-Dihydroxy-2-naphthoyl-CoA + H2O -> CoA + 1,4-Dihydroxy-2-naphthoate + H+ | cytosol | - | 1116159.3.1970.peg | -
naphthoate synthase | O-Succinylbenzoyl-CoA -> CoA + 1,4-Dihydroxy-2-naphthoate | cytosol | 4.1.3.36 | 1116159.3.2526.peg | -
isochorismate synthase | chorismate <-> Isochorismate | cytosol | 5.4.99.6 | 1116159.3.2529.peg | -
2-succinyl-5-enolpyruvyl-6-hydroxy-3-cyclohexene-1-carboxylic-acid synthase | 2-Oxoglutarate + H+ + Isochorismate -> 2-Succinyl-5-enolpyruvyl-6-hydroxy-3-cyclohexene-1-carboxylate + CO2 | cytosol | 2.2.1.9 | 1116159.3.2528.peg | -
2-succinyl-6-hydroxy-2,4-cyclohexadiene-1-carboxylate synthase | 2-Succinyl-5-enolpyruvyl-6-hydroxy-3-cyclohexene-1-carboxylate -> 2-Succinyl-6-hydroxy-2,4-cyclohexadiene-1-carboxylate + Pyruvate | cytosol | 4.2.99.20 | 1116159.3.2527.peg | -

Subsystem: Ubiquinone and other terpenoid-quinone biosynthesis